PWY66-429 in an organism or community that the file does not name
Subsystem of filtered-Reactions.tbl (DriesClose/Validation-PaRMMoSaHN), a genome-scale metabolic model of an organism or community that the file does not name. It holds 8 reactions and 5 genes.

1. Octanoyl-[acyl-carrier protein]:malonyl-[acyl-carrier-protein] C-acyltransferase (decarboxylating), EC 2.3.1.179, 2.3.1.41
   H+ + Octanoyl-ACP + Malonyl-acyl-carrierprotein- => CO2 + 3-oxodecanoyl-acp + ACP  (cytosol)
   Genes: KMAKEL_15470 or KMAKEL_15480 or KMAKEL_19540 or KMAKEL_19550 or KMAKEL_19555

2. Malonyl-CoA:[acyl-carrier-protein] S-malonyltransferase, EC 2.3.1.39
   Malonyl-CoA + ACP => CoA + Malonyl-acyl-carrierprotein-  (cytosol)
   Genes: KMAKEL_15470 or KMAKEL_19540

3. Tetradecanoyl-[acyl-carrier protein]:malonyl-[acyl-carrier-protein] C-acyltransferase (decarboxylating), EC 2.3.1.179, 2.3.1.41
   H+ + Myristoyl-ACP + Malonyl-acyl-carrierprotein- => CO2 + 3-oxohexadecanoyl-acp + ACP  (cytosol)
   Genes: KMAKEL_15470 or KMAKEL_15480 or KMAKEL_19540 or KMAKEL_19550 or KMAKEL_19555

4. dodecanoyl-[acyl-carrier-protein]:malonyl-[acyl-carrier-protein] C-acyltransferase (decarboxylating), EC 2.3.1.179, 2.3.1.41
   H+ + Dodecanoyl-ACP + Malonyl-acyl-carrierprotein- => CO2 + 3-oxotetradecanoyl-acp + ACP  (cytosol)
   Genes: KMAKEL_15470 or KMAKEL_15480 or KMAKEL_19540 or KMAKEL_19550 or KMAKEL_19555

5. butyryl-[acyl-carrier protein]:malonyl-[acyl-carrier-protein] C-acyltransferase (decarboxylating), EC 2.3.1.179, 2.3.1.41
   H+ + Butyryl-ACP + Malonyl-acyl-carrierprotein- => CO2 + 3-Oxohexanoyl-[acp] + ACP  (cytosol)
   Genes: KMAKEL_15470 or KMAKEL_15480 or KMAKEL_19540 or KMAKEL_19550 or KMAKEL_19555

6. Acyl-[acyl-carrier-protein]:malonyl-[acyl-carrier-protein] C-acyltransferase (decarboxylating), EC 2.3.1.179, 2.3.1.41
   H+ + Malonyl-acyl-carrierprotein- + Acetyl-ACP => CO2 + Acetoacetyl-ACP + ACP  (cytosol)
   Genes: KMAKEL_15470 or KMAKEL_15480 or KMAKEL_19540 or KMAKEL_19550 or KMAKEL_19555

7. Decanoyl-[acyl-carrier protein]:malonyl-[acyl-carrier-protein] C-acyltransferase (decarboxylating), EC 2.3.1.179, 2.3.1.41
   H+ + Decanoyl-ACP + Malonyl-acyl-carrierprotein- => CO2 + 3-oxododecanoyl-acp + ACP  (cytosol)
   Genes: KMAKEL_15470 or KMAKEL_15480 or KMAKEL_19540 or KMAKEL_19550 or KMAKEL_19555

8. hexanoyl-[acyl-carrier protein]:malonyl-[acyl-carrier-protein] C-acyltransferase (decarboxylating), EC 2.3.1.179, 2.3.1.41
   H+ + Hexanoyl-ACP + Malonyl-acyl-carrierprotein- => CO2 + 3-oxooctanoyl-acp + ACP  (cytosol)
   Genes: KMAKEL_15470 or KMAKEL_15480 or KMAKEL_19540 or KMAKEL_19550 or KMAKEL_19555